Organism: Bos taurus
Category: Metabolite Pathway / Metabolic
Propagated by homology from SMP0024459

Reactions among these elements:
1. Dihydroxyacetone phosphate + NADH => Glycerol 3-phosphate + NAD; catalyst: Glycerol-3-phosphate dehydrogenase [NAD(+)], cytoplasmic (GPD1)
2. γ-Linolenoyl-CoA + Glycerol 3-phosphate => Coenzyme A + LysoPA(18:3(6Z,9Z,12Z)/0:0); catalyst: Glycerol-3-phosphate acyltransferase (GNPAT)
3. LysoPA(18:3(6Z,9Z,12Z)/0:0) + Stearoyl-CoA => Coenzyme A + PA(18:3(6Z,9Z,12Z)/18:0); catalyst: 1-Acyl-sn-glycerol-3-phosphate acyltransferase
4. PA(18:3(6Z,9Z,12Z)/18:0) + Water => DG(18:3(6Z,9Z,12Z)/18:0/0:0) + Phosphate; catalyst: Phosphatidate phosphatase
5. DG(18:3(6Z,9Z,12Z)/18:0/0:0) + Docosadienoyl-CoA => TG(18:3(6Z,9Z,12Z)/18:0/22:2(13Z,16Z)) + Coenzyme A; catalyst: Diacylglycerol O-acyltransferase

Proteins:
Glycerol-3-phosphate dehydrogenase [NAD(+)], cytoplasmic (GPD1, Q5EA88)

Metabolites:
Coenzyme A; DG(18:3(6Z,9Z,12Z)/18:0/0:0); Dihydroxyacetone phosphate; Docosadienoyl-CoA; Glycerol 3-phosphate; Hydrogen Ion; LysoPA(18:3(6Z,9Z,12Z)/0:0); NAD; NADH; PA(18:3(6Z,9Z,12Z)/18:0); Phosphate; Stearoyl-CoA; TG(18:3(6Z,9Z,12Z)/18:0/22:2(13Z,16Z)); Water; γ-Linolenoyl-CoA

Summary:
A triglyceride (TG, triacylglycerol, TAG, or triacylglyceride) is an ester derived from glycerol and three fatty acids. Triglycerides are the main constituents of body fat in humans and other animals, as well as vegetable fat. They are also present in the blood to enable the bidirectional transference of adipose fat and blood glucose from the liver, and are a major component of human skin oils. (Wikipedia) De novo biosynthesis of triglycerides is also known as the phosphatidic acid pathway, and it is mainly associated with the liver and adipose tissue. All membrane-localized enzymes are coloured dark green in the image. First, dihydroxyacetone phosphate (or glycerone phosphate) from glycolysis is used by the cytosolic enzyme glycerol-3-phosphate dehydrogenase [NAD(+)] to synthesize sn-glycerol 3-phosphate. Second, the mitochondrial outer membrane enzyme glycerol-3-phosphate acyltransferase esterifies an acyl-group to the sn-1 position of sn-glycerol 3-phosphate to form 1-acyl-sn-glycerol 3-phosphate (lysophosphatidic acid or LPA). The next three steps are localized to the endoplasmic reticulum membrane. The enzyme 1-acyl-sn-glycerol-3-phosphate acyltransferase converts LPA into phosphatidic acid (1,2-diacyl-sn-glycerol 3-phosphate) by esterifying an acyl-group to the sn-2 position of the glycerol backbone. Next, magnesium-dependent phosphatidate phosphatase catalyzes the conversion of phosphatidic acid into diacylglycerol. Last, the enzyme diacylglycerol O-acyltransferase synthesizes triacylglycerol from diacylglycerol and a fatty acyl-CoA.

References:
PMID 16305752, PMID 16276094, PMID 11860120, PMID 19393038, PMID 11827942, PMID 12077321

Pathway: De Novo Triacylglycerol Biosynthesis TG(18:3(6Z,9Z,12Z)/18:0/22:2(13Z,16Z)) (SMP0156859)